Ostreococcus_'lucimarinus'_SEED_model (dengxiao01/model_contorl): Purine metabolism
Organism: Ostreococcus sp. 'lucimarinus'
46 reactions and 24 genes.
The model file names no subsystems; reactions are grouped by the subsystem or pathway that their identifiers have in BiGG, VMH, KEGG or MetaCyc, so a group may be only a fragment of its pathway.

reaction | equation | compartment | EC | gene rule | PMID
ATP:AMP phosphotransferase | ATP + AMP + H+ ⇌ 2 ADP | cytosol_0 | 2.7.4.3 | 37399 or 87896 or 88233 or 12518 | -
ATP:AMP phosphotransferase | ATP + AMP + H+ ⇌ 2 ADP | stroma_0 | 2.7.4.3 | 37399 or 87896 or 88233 or 12518 | -
ATP:AMP phosphotransferase | ATP + AMP + H+ ⇌ 2 ADP | mitochondria_0 | 2.7.4.3 | 37399 or 87896 or 88233 or 12518 | -
ATP:AMP phosphotransferase | ATP + AMP + H+ ⇌ 2 ADP | nucleus_0 | 2.7.4.3 | 37399 or 87896 or 88233 or 12518 | -
Urea amidohydrolase | H2O + 2 H+ + Urea → CO2 + 2 NH3 | cytosol_0 | 3.5.1.5 | 30221 | -
ATP:adenosine 5'-phosphotransferase | ATP + Adenosine → ADP + AMP + H+ | cytosol_0 | 2.7.1.20, 2.7.1.74 | 50659 | -
ATP GDP phosphotransferase | ATP + GDP ⇌ ADP + GTP | cytosol_0 | 2.7.4.6 | 27292 or 26635 | -
ATP GDP phosphotransferase d0 | ATP + GDP ⇌ ADP + GTP | stroma_0 | 2.7.4.6 | 27292 or 26635 | -
ATP GDP phosphotransferase m0 | ATP + GDP ⇌ ADP + GTP | mitochondria_0 | 2.7.4.6 | 27292 or 26635 | -
ATP GDP phosphotransferase n0 | ATP + GDP ⇌ ADP + GTP | nucleus_0 | 2.7.4.6 | 27292 or 26635 | -
ATP GDP phosphotransferase x0 | ATP + GDP ⇌ ADP + GTP | peroxisome_0 | 2.7.4.6 | 27292 or 26635 | -
5 phosphoribosylamine diphosphate phospho alpha D ribosyltransferase glutamate amidating d0 | H2O + L-Glutamine + PRPP → PPi + L-Glutamate + H+ + 5-Phosphoribosylamine | stroma_0 | 2.4.2.14 | 19754 | -
5-Phospho-D-ribosylamine:glycine ligase (ADP-forming) | ATP + Glycine + 5-Phosphoribosylamine → ADP + Phosphate + H+ + GAR | stroma_0 | 6.3.4.13 | 39441 | -
10 Formyltetrahydrofolate 5 phosphoribosylglycinamide formyltransferase d0 | 10-Formyltetrahydrofolate + GAR → H+ + Tetrahydrofolate + N-Formyl-GAR | stroma_0 | 2.1.2.2 | 6266 | -
5 Phosphoribosylformylglycinamide L glutamine amido ligase ADP forming d0 | H2O + ATP + L-Glutamine + N-Formyl-GAR → ADP + Phosphate + L-Glutamate + H+ + 5'-Phosphoribosylformylglycinamidine | stroma_0 | 6.3.5.3 | 41441 or 41441 | -
2 Formamido N1 5 phosphoribosylacetamidine cyclo ligase ADP forming d0 | ATP + 5'-Phosphoribosylformylglycinamidine → ADP + Phosphate + H+ + AIR | stroma_0 | 6.3.3.1 | unknown gene | -
1-(5-Phospho-D-ribosyl)-5-amino-4-imidazolecarboxylate carboxy-lyase | H+ + 5'-Phosphoribosyl-4-carboxy-5-aminoimidazole ⇌ CO2 + AIR | stroma_0 | 4.1.1.21 | 33376 or 33376 | -
IMP 1,2-hydrolase (decyclizing) | H2O + IMP ⇌ FAICAR | stroma_0 | 2.1.2.3, 3.5.4.10 | 14033 | -
IMP:NAD+ oxidoreductase | H2O + NAD + IMP ⇌ NADH + H+ + XMP | cytosol_0 | 1.1.1.205 | 119530 or 48856 | -
Xanthosine-5'-phosphate:L-glutamine amido-ligase (AMP-forming) | H2O + ATP + L-Glutamine + XMP → PPi + AMP + L-Glutamate + 3 H+ + GMP | cytosol_0 | 6.3.5.2 | 27778 | -
ATP GMP phosphotransferase | ATP + H+ + GMP ⇌ ADP + GDP | cytosol_0 | 2.7.4.8 | 17617 | -
IMP:L-aspartate ligase (GDP-forming) | GTP + L-Aspartate + IMP → Phosphate + GDP + 2 H+ + Adenylosuccinate | stroma_0 | 6.3.4.4 | 19549 | -
N6 1 2 dicarboxyethylAMP AMP lyase fumarate forming d0 | Adenylosuccinate ⇌ AMP + Fumarate | stroma_0 | 4.3.2.2 | 29392 | -
1 5 Phosphoribosyl 5 amino 4 N succinocarboxamide imidazole AMP lyase d0 | SAICAR ⇌ H+ + Fumarate + AICAR | stroma_0 | 4.3.2.2 | 29392 | -
10 Formyltetrahydrofolate 5 phosphoribosyl 5 amino 4 imidazolecarboxamide formyltransferase d0 | 10-Formyltetrahydrofolate + AICAR → Tetrahydrofolate + FAICAR | stroma_0 | 2.1.2.3 | 14033 | -
ATP dADP phosphotransferase | ATP + dADP ⇌ ADP + dATP | cytosol_0 | 2.7.4.6 | 27292 or 26635 | -
ATP dADP phosphotransferase d0 | ATP + dADP ⇌ ADP + dATP | stroma_0 | 2.7.4.6 | 27292 or 26635 | -
ATP dADP phosphotransferase m0 | ATP + dADP ⇌ ADP + dATP | mitochondria_0 | 2.7.4.6 | 27292 or 26635 | -
ATP dADP phosphotransferase n0 | ATP + dADP ⇌ ADP + dATP | nucleus_0 | 2.7.4.6 | 27292 or 26635 | -
ATP dADP phosphotransferase x0 | ATP + dADP ⇌ ADP + dATP | peroxisome_0 | 2.7.4.6 | 27292 or 26635 | -
ATP dGDP phosphotransferase | ATP + dGDP ⇌ ADP + dGTP | cytosol_0 | 2.7.4.6 | 27292 or 26635 | -
ATP dGDP phosphotransferase d0 | ATP + dGDP ⇌ ADP + dGTP | stroma_0 | 2.7.4.6 | 27292 or 26635 | -
ATP dGDP phosphotransferase m0 | ATP + dGDP ⇌ ADP + dGTP | mitochondria_0 | 2.7.4.6 | 27292 or 26635 | -
ATP dGDP phosphotransferase n0 | ATP + dGDP ⇌ ADP + dGTP | nucleus_0 | 2.7.4.6 | 27292 or 26635 | -
ATP dGDP phosphotransferase x0 | ATP + dGDP ⇌ ADP + dGTP | peroxisome_0 | 2.7.4.6 | 27292 or 26635 | -
5 Phosphoribosylformylglycinamide L glutamine amido ligase ADP forming m0 | H2O + ATP + L-Glutamine + N-Formyl-GAR → ADP + Phosphate + L-Glutamate + H+ + 5'-Phosphoribosylformylglycinamidine | mitochondria_0 | 6.3.5.3 | 41441 or 41441 | -
1 5 Phosphoribosyl 5 amino 4 carboxyimidazole L aspartate ligase ADP forming d0 | ATP + L-Aspartate + 5'-Phosphoribosyl-4-carboxy-5-aminoimidazole → ADP + Phosphate + H+ + SAICAR | stroma_0 | 6.3.2.6 | 43686 | -
Guanosine ribohydrolase | H2O + Guanosine ⇌ Guanine + beta-D-Ribofuranose | cytosol_0 | 3.2.2.1 | unknown gene | -
GMP diphosphate 5 phospho alpha D ribosyltransferase | PRPP + Guanine → PPi + H+ + GMP | cytosol_0 | 2.4.2.22, 2.4.2.7, 2.4.2.8 | 35145 | -
N ribosyladenine ribohydrolase | H2O + Adenosine ⇌ Adenine + beta-D-Ribofuranose | cytosol_0 | 3.2.2.1, 3.2.2.7 | 38943 | -
AMP diphosphate phospho D ribosyltransferase | PRPP + Adenine → PPi + AMP + H+ | cytosol_0 | 2.4.2.7, 2.4.2.8 | 26413 | -
sulfate adenylyltransferase | ATP + Sulfate → PPi + APS | cytosol_0 | 2.7.7.4 | unknown gene | -
ATP:adenylylsulfate 3'-phosphotransferase | ATP + APS → ADP + 3-phosphoadenylylsulfate + H+ | cytosol_0 | 2.7.1.25 | unknown gene | -
sulfate adenylyltransferase d0 | ATP + Sulfate → PPi + APS | stroma_0 | 2.7.7.4 | unknown gene | -
ATP:adenylylsulfate 3'-phosphotransferase | ATP + APS → ADP + 3-phosphoadenylylsulfate + H+ | stroma_0 | 2.7.1.25 | unknown gene | -
sulfate adenylyltransferase n0 | ATP + Sulfate → PPi + APS | nucleus_0 | 2.7.7.4 | unknown gene | -

Genes: 37399, 87896, 88233, 12518, 30221, 50659, 26413, 27292, 26635, 17617, 19754, 29392, 14033, 119530, 48856, 19549, 35145, 27778, 39441, 33376, 6266, 41441, 43686, 38943